One subsystem of Path2Models BMID000000142161, a genome-scale metabolic model of Enterobacter cloacae subsp. cloacae NCTC 9394: 13 reactions and 17 genes.
The model assigns no subsystems; reactions are grouped by the KEGG pathway of their KEGG reaction, so a group may be only a fragment of its pathway. Arrows are two-way because the pipeline did not curate directions.

1. L-ribulose-5-phosphate 4-epimerase, EC 5.1.3.4
   D-xylulose 5-phosphate(2-) <-> L-ribulose 5-phosphate(2-)  (intracellular)
   Genes: ENC_45740 or ENC_47510

2. L-ribulose-5-phosphate 3-epimerase, EC 5.-.-.-, 5.1.3.1, 5.1.3.22
   L-xylulose 5-phosphate(2-) <-> L-ribulose 5-phosphate(2-)  (intracellular)
   Genes: ENC_47500 or ENC_42950

3. 3-Dehydro-L-gulonate:NAD+ 2-oxidoreductase, EC 1.1.1.130
   H(+) + NADH(2-) + 2,3-diketogulonate <-> 3-dehydro-L-gulonate + NAD(+)  (intracellular)
   Genes: ENC_47440

4. ATP:3-dehydro-L-gulonate 6-phosphotransferase, EC 2.7.1.53
   H(+) + 3-dehydro-L-gulonate 6-phosphate + ADP <-> ATP + 3-dehydro-L-gulonate  (intracellular)
   Genes: ENC_47480

5. 3-Dehydro-L-gulonate:NADP+ 2-oxidoreductase, EC 1.1.1.130
   H(+) + NADPH + 2,3-diketogulonate <-> NADP(+) + 3-dehydro-L-gulonate  (intracellular)
   Genes: ENC_47440

6. R07671, EC 2.7.1.69
   ascorbate + Protein N(pi)-phospho-L-histidine <-> Protein histidine + L-ascorbate-6-phosphate  (intracellular)
   Genes: ENC_39110 or ENC_42910 or ENC_42920 or ENC_42930 or ENC_46450

7. R07677, EC 3.1.1.-
   H2O + L-ascorbate-6-phosphate <-> H(+) + 3-dehydro-L-gulonate 6-phosphate  (intracellular)
   Genes: ENC_42900

8. 3-dehydro-L-gulonate-6-phosphate carboxy-lyase, EC 4.1.1.85
   H(+) + 3-dehydro-L-gulonate 6-phosphate <-> L-xylulose 5-phosphate(2-) + CO(2)  (intracellular)
   Genes: ENC_47490 or ENC_42940

9. R03277, EC 4.1.2.20
   pyruvate + 2-hydroxy-3-oxopropanoate <-> 2-dehydro-3-deoxy-D-glucarate(2-)  (intracellular)
   Genes: ENC_33720

10. D-glucarate hydro-lyase, EC 4.2.1.40
   H2O + 2-dehydro-3-deoxy-D-glucarate(2-) <-> D-glucarate  (intracellular)
   Genes: ENC_30300

11. D-Glucarate hydro-lyase, EC 4.2.1.40
   H2O + 5-dehydro-4-deoxy-D-glucarate(2-) <-> D-glucarate  (intracellular)
   Genes: ENC_30300

12. 5-Dehydro-4-deoxy-D-glucarate tartronate-semialdehyde-lyase, EC 4.1.2.20
   pyruvate + 2-hydroxy-3-oxopropanoate <-> 5-dehydro-4-deoxy-D-glucarate(2-)  (intracellular)
   Genes: ENC_33720

13. galactarate hydro-lyase (5-dehydro-4-deoxy-D-glucarate-forming), EC 4.2.1.42
   H2O + 5-dehydro-4-deoxy-D-glucarate(2-) <-> D-galactarate  (intracellular)
   Genes: ENC_33730

Subsystem: Ascorbate and aldarate metabolism